One subsystem of SRR9221937.asm1 (Gibbons-Lab/2021_microbiome_course_data), a genome-scale metabolic model of an organism or community that the file does not name: 3 reactions and 3 genes.
The model file names no subsystems; reactions are grouped by the subsystem or pathway that their identifiers have in BiGG, VMH, KEGG or MetaCyc, so a group may be only a fragment of its pathway.

- ATP + Deamino-NAD+ + L-Glutamine + H2O -> AMP + L-Glutamate + H+ + Nicotinamide adenine dinucleotide + Diphosphate in the cytosol. Nicotinate-mononucleotide adenylyltransferase (EC 6.3.5.1), encoded by k141_218_5.
- Phosphate + N Ribosylnicotinamide <-> H+ + Nicotinamide + Alpha-D-Ribose 1-phosphate in the cytosol. Purine nucleoside phosphorylase (EC 2.4.2.1), encoded by k141_21_5 or k141_254_2.
- H+ + Nicotinate + Alpha-D-Ribose 1-phosphate -> Nicotinate D-ribonucleoside + Phosphate in the cytosol. Nucleotide phosphatase (EC 2.4.2.1), encoded by k141_21_5.

Subsystem: NAD Metabolism